# Tyrosine Biosynthesis (PW327664)

Organism: Veillonella atypica ACS-049-V-Sch6
Category: Metabolic
Propagated by homology from PW000806

## Summary
Tyrosine is one of the amino acid used in protein synthesis. The tyrosine biosynthesis pathways is connected with the chorismate biosynthesis pathway. Chorismate biosynthesis produce the chorismate, which can further be converted to prephenate by T-protein. Combined with cofactor, NAD, prephenate has been further converted to 4-Hydroxyphenylpyruvic acid by T-protein with generated NADH and carbon dioxide. Tyrosine aminotransferase catalyzes 4-Hydroxyphenylpyruvic acid to tyrosine, and also converts glutamic acid to oxoglutaric acid. Tyrosine will be further catalyzed into various molecules such as 2-iminoacetate, p-Cresol, 5'Deoxyadenosine and L-Methionine; or it will be exported from cell via the lysine exporter.